# 2-Oxocarboxylic acid metabolism - Gordonia sp. PS3
KEGG pathway gop01210
Organism: Gordonia sp. PS3 (Prokaryotes > Bacteria > Actinomycetota > Gordonia)
The steps and any description are KEGG's general ones. This genome's genes are matched to them by orthology.
Only part of this genome's gene assignments is listed here.
Class: Pathway map

[Valine/isoleucine biosynthesis, pyruvate => valine / 2-oxobutanoate => isoleucine (module M00019, complete in this genome)]
1. Pyruvate => (S)-2-Acetolactate. (S)-2-Acetolactate + CO2 <=> 2 Pyruvate (R00226, EC 2.2.1.6). Catalysed by acetolactate synthase I/II/III large subunit: ACE11G_05480; acetolactate synthase I/III small subunit: ilvN (ACE11G_05485).
2. (S)-2-Acetolactate <=> 3-Hydroxy-3-methyl-2-oxobutanoic acid (R05071, EC 1.1.1.86). Catalysed by ketol-acid reductoisomerase: ilvC (ACE11G_05490).
3. 3-Hydroxy-3-methyl-2-oxobutanoic acid => (R)-2,3-Dihydroxy-3-methylbutanoate. (R)-2,3-Dihydroxy-3-methylbutanoate + NADP+ <=> 3-Hydroxy-3-methyl-2-oxobutanoic acid + NADPH + H+ (R04440, EC 1.1.1.86). Catalysed by ketol-acid reductoisomerase: ilvC.
- Alternative to steps 2-3: (S)-2-Acetolactate => (R)-2,3-Dihydroxy-3-methylbutanoate. (R)-2,3-Dihydroxy-3-methylbutanoate + NADP+ <=> (S)-2-Acetolactate + NADPH + H+ (R04439, EC 1.1.1.86). Catalysed by ketol-acid reductoisomerase: ilvC.
4. (R)-2,3-Dihydroxy-3-methylbutanoate => 3-Methyl-2-oxobutanoic acid. (R)-2,3-Dihydroxy-3-methylbutanoate <=> 3-Methyl-2-oxobutanoic acid + H2O (R04441, EC 4.2.1.9). Catalysed by dihydroxy-acid dehydratase: ilvD (ACE11G_05465).
5. 3-Methyl-2-oxobutanoic acid <=> L-Valine. L-Valine + 2-Oxoglutarate <=> 3-Methyl-2-oxobutanoic acid + L-Glutamate (R01214, EC 2.6.1.42). Catalysed by branched-chain amino acid aminotransferase: ACE11G_06775.
6. New starting compound: 2-Oxobutanoate => (S)-2-Aceto-2-hydroxybutanoate. Pyruvate + 2-Oxobutanoate <=> (S)-2-Aceto-2-hydroxybutanoate + CO2 (R08648, EC 2.2.1.6). Catalysed by acetolactate synthase I/II/III large subunit: ACE11G_05480; acetolactate synthase I/III small subunit: ilvN.
7. (S)-2-Aceto-2-hydroxybutanoate <=> (R)-3-Hydroxy-3-methyl-2-oxopentanoate (R05069, EC 1.1.1.86). Catalysed by ketol-acid reductoisomerase: ilvC.
8. (R)-3-Hydroxy-3-methyl-2-oxopentanoate => (R)-2,3-Dihydroxy-3-methylpentanoate. (R)-2,3-Dihydroxy-3-methylpentanoate + NADP+ <=> (R)-3-Hydroxy-3-methyl-2-oxopentanoate + NADPH + H+ (R05068, EC 1.1.1.86). Catalysed by ketol-acid reductoisomerase: ilvC.
9. (R)-2,3-Dihydroxy-3-methylpentanoate => (S)-3-Methyl-2-oxopentanoic acid. (R)-2,3-Dihydroxy-3-methylpentanoate <=> (S)-3-Methyl-2-oxopentanoic acid + H2O (R05070, EC 4.2.1.9). Catalysed by dihydroxy-acid dehydratase: ilvD.
10. (S)-3-Methyl-2-oxopentanoic acid <=> L-Isoleucine. L-Isoleucine + 2-Oxoglutarate <=> (S)-3-Methyl-2-oxopentanoic acid + L-Glutamate (R02199, EC 2.6.1.42). Catalysed by branched-chain amino acid aminotransferase: ACE11G_06775.

[Citrate cycle, first carbon oxidation, oxaloacetate => 2-oxoglutarate (module M00010, complete in this genome)]
1. Oxaloacetate + Acetyl-CoA => Citrate. Citrate + CoA <=> Acetyl-CoA + H2O + Oxaloacetate (R00351, EC 2.3.3.1, 2.3.3.5). Catalysed by citrate synthase: ACE11G_12510, ACE11G_12515, ACE11G_14220; 2-methylcitrate synthase: ACE11G_12150.
2. Citrate => Isocitrate. Citrate <=> cis-Aconitate + H2O (R01325, EC 4.2.1.3). Catalysed by aconitate hydratase A / 2-methylisocitrate dehydratase: acnA (ACE11G_08990). Then: Isocitrate <=> cis-Aconitate + H2O (R01900, EC 4.2.1.3). Catalysed by aconitate hydratase A / 2-methylisocitrate dehydratase: acnA. Alternatively: Citrate <=> Isocitrate (R01324, EC 4.2.1.3). Catalysed by aconitate hydratase A / 2-methylisocitrate dehydratase: acnA.
3. Isocitrate => 2-Oxoglutarate. Isocitrate + NADP+ <=> Oxalosuccinate + NADPH + H+ (R01899, EC 1.1.1.42). Catalysed by isocitrate dehydrogenase: ACE11G_11135, ACE11G_12455. Then: Oxalosuccinate <=> 2-Oxoglutarate + CO2 (R00268, EC 1.1.1.42). Catalysed by isocitrate dehydrogenase: ACE11G_11135, ACE11G_12455. Alternatively: Isocitrate + NADP+ <=> 2-Oxoglutarate + CO2 + NADPH + H+ (R00267, EC 1.1.1.42). Catalysed by isocitrate dehydrogenase: ACE11G_11135, ACE11G_12455.

[Ornithine biosynthesis, glutamate => ornithine (module M00028, complete in this genome)]
1. L-Glutamate => N-Acetyl-L-glutamate. Acetyl-CoA + L-Glutamate <=> CoA + N-Acetyl-L-glutamate (R00259, EC 2.3.1.1). Catalysed by amino-acid N-acetyltransferase: ACE11G_10170; glutamate N-acetyltransferase / amino-acid N-acetyltransferase: argJ (ACE11G_07680); N-acetylglutamate synthase: ACE11G_01805.
2. N-Acetyl-L-glutamate => N-Acetyl-L-glutamate 5-phosphate. ATP + N-Acetyl-L-glutamate <=> ADP + N-Acetyl-L-glutamate 5-phosphate (R02649, EC 2.7.2.8). Catalysed by acetylglutamate kinase: argB (ACE11G_07685).
3. N-Acetyl-L-glutamate 5-phosphate => N-Acetyl-L-glutamate 5-semialdehyde. N-Acetyl-L-glutamate 5-semialdehyde + Orthophosphate + NADP+ <=> N-Acetyl-L-glutamate 5-phosphate + NADPH + H+ (R03443, EC 1.2.1.38). Catalysed by N-acetyl-gamma-glutamyl-phosphate reductase: argC (ACE11G_07675).
4. N-Acetyl-L-glutamate 5-semialdehyde => N-Acetylornithine. N-Acetylornithine + 2-Oxoglutarate <=> N-Acetyl-L-glutamate 5-semialdehyde + L-Glutamate (R02283, EC 2.6.1.11). Catalysed by acetylornithine/N-succinyldiaminopimelate aminotransferase: ACE11G_07690.
5. N-Acetylornithine => L-Ornithine. N-Acetylornithine + H2O <=> Acetate + L-Ornithine (R00669, EC 3.5.1.16). Catalysed by acetylornithine deacetylase: ACE11G_02315. Alternatively: N-Acetylornithine + L-Glutamate <=> L-Ornithine + N-Acetyl-L-glutamate (R02282, EC 2.3.1.35). Catalysed by glutamate N-acetyltransferase / amino-acid N-acetyltransferase: argJ.

[Leucine biosynthesis, 2-oxoisovalerate => 2-oxoisocaproate (module M00432, complete in this genome)]
1. 3-Methyl-2-oxobutanoic acid + Acetyl-CoA => alpha-Isopropylmalate. alpha-Isopropylmalate + CoA <=> Acetyl-CoA + 3-Methyl-2-oxobutanoic acid + H2O (R01213, EC 2.3.3.13). Catalysed by 2-isopropylmalate synthase: leuA (ACE11G_01375), ACE11G_07985.
2. alpha-Isopropylmalate => (2R,3S)-3-Isopropylmalate. alpha-Isopropylmalate <=> 2-Isopropylmaleate + H2O (R03968, EC 4.2.1.33). Catalysed by 3-isopropylmalate/(R)-2-methylmalate dehydratase large subunit: leuC (ACE11G_05590); 3-isopropylmalate/(R)-2-methylmalate dehydratase small subunit: leuD (ACE11G_05595). Then: (2R,3S)-3-Isopropylmalate <=> 2-Isopropylmaleate + H2O (R04001, EC 4.2.1.33). Catalysed by 3-isopropylmalate/(R)-2-methylmalate dehydratase large subunit: leuC; 3-isopropylmalate/(R)-2-methylmalate dehydratase small subunit: leuD.
3. (2R,3S)-3-Isopropylmalate => 4-Methyl-2-oxopentanoate. (2R,3S)-3-Isopropylmalate + NAD+ <=> (2S)-2-Isopropyl-3-oxosuccinate + NADH + H+ (R04426, EC 1.1.1.85). Catalysed by 3-isopropylmalate dehydrogenase: ACE11G_05515, ACE11G_07395. Then: 4-Methyl-2-oxopentanoate + CO2 <=> (2S)-2-Isopropyl-3-oxosuccinate (R01652). Non-enzymatic.

[Ectoine biosynthesis, aspartate => ectoine (module M00033, complete in this genome)]
1. L-Aspartate => 4-Phospho-L-aspartate. ATP + L-Aspartate <=> ADP + 4-Phospho-L-aspartate (R00480, EC 2.7.2.4). Catalysed by aspartate kinase: ACE11G_01400.
2. 4-Phospho-L-aspartate => L-Aspartate 4-semialdehyde. L-Aspartate 4-semialdehyde + Orthophosphate + NADP+ <=> 4-Phospho-L-aspartate + NADPH + H+ (R02291, EC 1.2.1.11). Catalysed by aspartate-semialdehyde dehydrogenase: ACE11G_01405.
3. L-Aspartate 4-semialdehyde => L-2,4-Diaminobutanoate. L-Glutamate + L-Aspartate 4-semialdehyde <=> 2-Oxoglutarate + L-2,4-Diaminobutanoate (R06977, EC 2.6.1.76). Catalysed by diaminobutyrate-2-oxoglutarate transaminase: ectB (ACE11G_10770).
4. L-2,4-Diaminobutanoate => N(gamma)-Acetyldiaminobutyrate. L-2,4-Diaminobutanoate + Acetyl-CoA <=> N(gamma)-Acetyldiaminobutyrate + CoA (R06978, EC 2.3.1.178). Catalysed by L-2,4-diaminobutyric acid acetyltransferase: ectA (ACE11G_10765).
5. N(gamma)-Acetyldiaminobutyrate => Ectoine. N(gamma)-Acetyldiaminobutyrate <=> H2O + Ectoine (R06979, EC 4.2.1.108). Catalysed by L-ectoine synthase: ACE11G_10775.

[Isoleucine biosynthesis, pyruvate => 2-oxobutanoate (module M00535, partly present)]
1. Pyruvate => (R)-2-Methylmalate. Reaction R07399.
2. (R)-2-Methylmalate => 2-Methylmaleate. (R)-2-Methylmalate <=> 2-Methylmaleate + H2O (R03896, EC 4.2.1.35). Catalysed by 3-isopropylmalate/(R)-2-methylmalate dehydratase large subunit: leuC; 3-isopropylmalate/(R)-2-methylmalate dehydratase small subunit: leuD.
3. 2-Methylmaleate => D-erythro-3-Methylmalate. 2-Methylmaleate + H2O <=> D-erythro-3-Methylmalate (R03898, EC 4.2.1.35). Catalysed by 3-isopropylmalate/(R)-2-methylmalate dehydratase large subunit: leuC; 3-isopropylmalate/(R)-2-methylmalate dehydratase small subunit: leuD.
4. D-erythro-3-Methylmalate => 2-Oxobutanoate. 2-Oxobutanoate + CO2 + NADH + H+ <=> D-erythro-3-Methylmalate + NAD+ (R00994, EC 1.1.1.85). Catalysed by 3-isopropylmalate dehydrogenase: ACE11G_05515, ACE11G_07395.

[Further reactions]
- 2-Oxoglutarate <=> L-Glutamate. L-Alanine + 2-Oxoglutarate <=> Pyruvate + L-Glutamate (R00258, EC 2.6.1.2). Catalysed by alanine-synthesizing transaminase: ACE11G_15925.
- 2-Oxoglutarate => Succinyl-CoA. 2-Oxoglutarate + CoA + NAD+ <=> Succinyl-CoA + CO2 + NADH + H+ (R08549, EC 1.2.1.105). Catalysed by dihydrolipoyl dehydrogenase: lpdA (ACE11G_15745); multifunctional 2-oxoglutarate metabolism enzyme: ACE11G_11855.
- 2-Oxoadipate => Glutaryl-CoA. 2-Oxoadipate + CoA + NAD+ <=> Glutaryl-CoA + CO2 + NADH + H+ (R01933, EC 1.2.1.-). Catalysed by dihydrolipoyl dehydrogenase: lpdA.
- Pyruvate => Acetyl-CoA. Pyruvate + CoA + NAD+ <=> Acetyl-CoA + CO2 + NADH + H+ (R00209, EC 1.2.1.104). Catalysed by pyruvate dehydrogenase E1 component: aceE (ACE11G_06510); dihydrolipoyl dehydrogenase: lpdA; pyruvate dehydrogenase E2 component (dihydrolipoyllysine-residue acetyltransferase): sucB (ACE11G_06760).
- 3-Methyl-2-oxobutanoic acid => 2-Methylpropanoyl-CoA. 3-Methyl-2-oxobutanoic acid + CoA + NAD+ <=> 2-Methylpropanoyl-CoA + CO2 + NADH + H+ (R01210, EC 1.2.1.25). Catalysed by 2-oxoisovalerate dehydrogenase E1 component subunit alpha: pdhA (ACE11G_17085); 2-oxoisovalerate dehydrogenase E1 component subunit beta: ACE11G_17080; dihydrolipoyl dehydrogenase: lpdA; 2-oxoisovalerate dehydrogenase E2 component (dihydrolipoyl transacylase): ACE11G_17075.
- 2-Oxobutanoate <=> (S)-2-Aminobutanoate. (S)-2-Aminobutanoate + 2-Oxoglutarate <=> 2-Oxobutanoate + L-Glutamate (R10991, EC 2.6.1.42). Catalysed by branched-chain amino acid aminotransferase: ACE11G_06775.
- (S)-3-Methyl-2-oxopentanoic acid => (S)-2-Methylbutanoyl-CoA. (S)-3-Methyl-2-oxopentanoic acid + CoA + NAD+ <=> (S)-2-Methylbutanoyl-CoA + CO2 + NADH + H+ (R03171, EC 1.2.1.25). Catalysed by 2-oxoisovalerate dehydrogenase E1 component subunit alpha: pdhA; 2-oxoisovalerate dehydrogenase E1 component subunit beta: ACE11G_17080; dihydrolipoyl dehydrogenase: lpdA; 2-oxoisovalerate dehydrogenase E2 component (dihydrolipoyl transacylase): ACE11G_17075.
- alpha-Isopropylmalate => (2R,3S)-3-Isopropylmalate. (2R,3S)-3-Isopropylmalate <=> alpha-Isopropylmalate (R10170, EC 4.2.1.33). Catalysed by 3-isopropylmalate/(R)-2-methylmalate dehydratase large subunit: leuC; 3-isopropylmalate/(R)-2-methylmalate dehydratase small subunit: leuD.
- (2R,3S)-3-Isopropylmalate => 4-Methyl-2-oxopentanoate. (2R,3S)-3-Isopropylmalate + NAD+ <=> 4-Methyl-2-oxopentanoate + CO2 + NADH + H+ (R10052, EC 1.1.1.85). Catalysed by 3-isopropylmalate dehydrogenase: ACE11G_05515, ACE11G_07395.
- 4-Methyl-2-oxopentanoate <=> L-Leucine. L-Leucine + 2-Oxoglutarate <=> 4-Methyl-2-oxopentanoate + L-Glutamate (R01090, EC 2.6.1.42). Catalysed by branched-chain amino acid aminotransferase: ACE11G_06775.
- 4-Methyl-2-oxopentanoate => 3-Methylbutanoyl-CoA. 4-Methyl-2-oxopentanoate + CoA + NAD+ <=> 3-Methylbutanoyl-CoA + CO2 + NADH + H+ (R01651, EC 1.2.1.25). Catalysed by 2-oxoisovalerate dehydrogenase E1 component subunit alpha: pdhA; 2-oxoisovalerate dehydrogenase E1 component subunit beta: ACE11G_17080; dihydrolipoyl dehydrogenase: lpdA; 2-oxoisovalerate dehydrogenase E2 component (dihydrolipoyl transacylase): ACE11G_17075.
- 2-(2'-Methylthio)ethylmalic acid <=> 3-(2'-Methylthio)ethylmalic acid (R08620, EC 4.2.1.170). Catalysed by 3-isopropylmalate/(R)-2-methylmalate dehydratase large subunit: leuC.
- Links 2-Oxo-5-methylthiopentanoic acid and Homomethionine. 2-Oxo-5-methylthiopentanoic acid + L-Amino acid <=> Homomethionine + 2-Oxo acid (R08622, EC 2.6.1.-). Catalysed by branched-chain amino acid aminotransferase: ACE11G_06775.
- 2-(3'-Methylthio)propylmalic acid <=> 3-(3'-Methylthio)propylmalic acid (R08624, EC 4.2.1.170). Catalysed by 3-isopropylmalate/(R)-2-methylmalate dehydratase large subunit: leuC.
- Links 2-Oxo-6-methylthiohexanoic acid and Dihomomethionine. 2-Oxo-6-methylthiohexanoic acid + L-Amino acid <=> Dihomomethionine + 2-Oxo acid (R08626, EC 2.6.1.-). Catalysed by branched-chain amino acid aminotransferase: ACE11G_06775.
- 2-(4'-Methylthio)butylmalic acid <=> 3-(4'-Methylthio)butylmalic acid (R08628, EC 4.2.1.170). Catalysed by 3-isopropylmalate/(R)-2-methylmalate dehydratase large subunit: leuC.
- 2-(5'-Methylthio)pentylmalic acid <=> 3-(5'-Methylthio)pentylmalic acid (R08634, EC 4.2.1.170). Catalysed by 3-isopropylmalate/(R)-2-methylmalate dehydratase large subunit: leuC.
- 2-(6'-Methylthio)hexylmalic acid <=> 3-(6'-Methylthio)hexylmalic acid (R08641, EC 4.2.1.170). Catalysed by 3-isopropylmalate/(R)-2-methylmalate dehydratase large subunit: leuC.
- 2-(7'-Methylthio)heptylmalic acid <=> 3-(7'-Methylthio)heptylmalic acid (R08645, EC 4.2.1.170). Catalysed by 3-isopropylmalate/(R)-2-methylmalate dehydratase large subunit: leuC.

[Modules complete in this genome]
- Valine/isoleucine biosynthesis, pyruvate => valine / 2-oxobutanoate => isoleucine (M00019)
- Ornithine biosynthesis, glutamate => ornithine (M00028)
- Ectoine biosynthesis, aspartate => ectoine (M00033)
- Citrate cycle, first carbon oxidation, oxaloacetate => 2-oxoglutarate (M00010)
- Citrate cycle, second carbon oxidation, 2-oxoglutarate => oxaloacetate (M00011)
- Leucine biosynthesis, 2-oxoisovalerate => 2-oxoisocaproate (M00432)
- Pyruvate oxidation, pyruvate => acetyl-CoA (M00307)
